Path2Models BMID000000142598: Pentose and glucuronate interconversions
Organism: Streptococcus pneumoniae SPN034156
8 reactions and 8 genes.
The model assigns no subsystems; reactions are grouped by the KEGG pathway of their KEGG reaction, so a group may be only a fragment of its pathway. Arrows are two-way because the pipeline did not curate directions.

- D-xylulose 5-phosphate(2-) <=> D-ribulose 5-phosphate(2-) in the intracellular. D-Ribulose-5-phosphate 3-epimerase (EC 5.1.3.1), encoded by SPN034156_08220.
- H(+) + NADH(2-) + D-ribulose 5-phosphate(2-) <=> D-ribitol 5-phosphate(2-) + NAD(+) in the intracellular. D-Ribitol-5-phosphate:NAD+ 2-oxidoreductase (EC 1.1.1.137), encoded by SPN034156_02230.
- H(+) + D-ribulose 5-phosphate(2-) + NADPH <=> D-ribitol 5-phosphate(2-) + NADP(+) in the intracellular. D-Ribitol-5-phosphate:NADP+ 2-oxidoreductase (EC 1.1.1.137), encoded by SPN034156_02230.
- H2O + UDP-D-glucose(2-) + 2 NAD(+) <=> 3 H(+) + 2 NADH(2-) + UDP-alpha-D-glucuronate(3-) in the intracellular. UDP-glucose:NAD+ 6-oxidoreductase (EC 1.1.1.22), encoded by SPN034156_12380 or SPN034156_14150.
- H(+) + 3-dehydro-L-gulonate 6-phosphate <=> L-xylulose 5-phosphate(2-) + CO(2) in the intracellular. 3-dehydro-L-gulonate-6-phosphate carboxy-lyase (EC 4.1.1.85), encoded by SPN034156_08730.
- L-xylulose 5-phosphate(2-) <=> L-ribulose 5-phosphate(2-) in the intracellular. L-ribulose-5-phosphate 3-epimerase (EC 5.-.-.-, 5.1.3.1, 5.1.3.22), encoded by SPN034156_08720.
- D-xylulose 5-phosphate(2-) <=> L-ribulose 5-phosphate(2-) in the intracellular. L-ribulose-5-phosphate 4-epimerase (EC 5.1.3.4), encoded by SPN034156_08710.
- H(+) + diphosphate(3-) + UDP-D-glucose(2-) <=> H(+) + UTP (3-) + alpha-D-glucose 1-phosphate(2-) in the intracellular. UTP:alpha-D-glucose-1-phosphate uridylyltransferase (EC 2.7.7.9), encoded by SPN034156_09270.

Genes: SPN034156_08220, SPN034156_08730, SPN034156_08710, SPN034156_02230, SPN034156_08720, SPN034156_09270, SPN034156_12380, SPN034156_14150